A KEGG organism pathway
Organism: Methanosarcina barkeri 227 (Prokaryotes > Archaea > Methanobacteriota > Methanosarcina)
The steps and any description are KEGG's general ones. This genome's genes are matched to them by orthology.

[Reactions]
  Phenylacetic acid => Phenylacetyl-CoA. ATP + Phenylacetic acid + CoA <=> AMP + Diphosphate + Phenylacetyl-CoA (R02539, EC 6.2.1.30). Catalysed by phenylacetate-CoA ligase: MSBR2_2706, MSBR2_0402, MSBR2_0703.
  Phenylacetyl-CoA => Phenylacetic acid. Phenylacetyl-CoA + H2O <=> Phenylacetic acid + CoA (R09840, EC 3.1.2.-). Catalysed by acyl-CoA thioesterase: MSBR2_2878.
  Phenylpyruvate <=> L-Phenylalanine. L-Phenylalanine + 2-Oxoglutarate <=> Phenylpyruvate + L-Glutamate (R00694, EC 2.6.1.1, 2.6.1.9). Catalysed by aspartate aminotransferase: MSBR2_2390, MSBR2_1305; histidinol-phosphate aminotransferase: MSBR2_2257.
  L-Phenylalanine => N-Acetyl-L-phenylalanine. Acetyl-CoA + L-Phenylalanine <=> CoA + N-Acetyl-L-phenylalanine (R00693, EC 2.3.1.53). Catalysed by L-phenylalanine/L-methionine N-acetyltransferase: MSBR2_3341.
  L-Phenylalanine => 2-Phenylacetamide. L-Phenylalanine + Oxygen <=> 2-Phenylacetamide + CO2 (R00698, EC 1.11.1.21). Catalysed by catalase-peroxidase: MSBR2_1762.

The pathway described above: Phenylalanine metabolism - Methanosarcina barkeri 227
KEGG pathway mbar00360
Class: Metabolism > Amino acid metabolism
